Microbial metabolism in diverse environments - Pseudomonas phoenicis 1P02AnB
KEGG pathway pphz01120
Organism: Pseudomonas phoenicis 1P02AnB
Derived from the reference map by orthology, which does not show that the pathway is active here.
Only part of this genome's gene assignments is listed here.
Class: Pathway map

Pentose phosphate pathway, oxidative phase, glucose-6P => ribulose-5P (module M00006, partly present):
1. beta-D-Glucose 6-phosphate <=> D-Glucono-1,5-lactone 6-phosphate. Reaction R02736 or R10907.
2. D-Glucono-1,5-lactone 6-phosphate <=> 6-Phospho-D-gluconate. Reaction R02035.
3. 6-Phospho-D-gluconate <=> D-Ribulose 5-phosphate. 6-Phospho-D-gluconate + NADP+ <=> D-Ribulose 5-phosphate + CO2 + NADPH + H+ (R01528, EC 1.1.1.44). Catalysed by 6-phosphogluconate dehydrogenase: gnd (AA0Z93_16660). Alternatively: 6-Phospho-D-gluconate + NAD+ <=> D-Ribulose 5-phosphate + CO2 + NADH + H+ (R10221, EC 1.1.1.343). Catalysed by 6-phosphogluconate dehydrogenase: gnd.

Further reactions:
Acetyl-CoA <=> Malonyl-CoA. ATP + Acetyl-CoA + HCO3- <=> ADP + Orthophosphate + Malonyl-CoA (R00742, EC 6.4.1.2). Catalysed by acetyl-CoA carboxylase, biotin carboxylase subunit: accC (AA0Z93_10165); acetyl-CoA carboxylase carboxyl transferase subunit beta: accD (AA0Z93_15880).
Acetoacetyl-CoA <=> Acetyl-CoA. 2 Acetyl-CoA <=> CoA + Acetoacetyl-CoA (R00238, EC 2.3.1.16). Catalysed by acetyl-CoA acyltransferase: fadA (AA0Z93_21300).
Phosphoenolpyruvate <=> Oxaloacetate. Orthophosphate + Oxaloacetate <=> H2O + Phosphoenolpyruvate + CO2 (R00345, EC 4.1.1.31). Catalysed by phosphoenolpyruvate carboxylase: ppc (AA0Z93_13285).
Succinate <=> Succinyl-CoA. ATP + Succinate + CoA <=> ADP + Orthophosphate + Succinyl-CoA (R00405, EC 6.2.1.5). Catalysed by succinyl-CoA synthetase alpha subunit: sucD (AA0Z93_16240); succinyl-CoA synthetase beta subunit: sucC (AA0Z93_16235).
Isocitrate <=> cis-Aconitate. Isocitrate <=> cis-Aconitate + H2O (R01900, EC 4.2.1.3). Catalysed by aconitate hydratase 2 / 2-methylisocitrate dehydratase: acnB (AA0Z93_21200).
cis-Aconitate <=> Citrate. Citrate <=> cis-Aconitate + H2O (R01325, EC 4.2.1.3). Catalysed by aconitate hydratase 2 / 2-methylisocitrate dehydratase: acnB.
2-Oxoglutarate <=> L-Glutamate. L-Glutamate + NADP+ + H2O <=> 2-Oxoglutarate + Ammonia + NADPH + H+ (R00248, EC 1.4.1.13, 1.4.1.4). Catalysed by glutamate dehydrogenase (NADP+): gdhA (AA0Z93_10615); glutamate synthase (NADPH) large chain: gltB (AA0Z93_06115).
D-Glyceraldehyde 3-phosphate <=> Glycerone phosphate (R01015, EC 5.3.1.1). Catalysed by triosephosphate isomerase (TIM): tpiA (AA0Z93_03990).
D-Ribose 5-phosphate <=> D-Ribulose 5-phosphate (R01056, EC 5.3.1.6). Catalysed by ribose 5-phosphate isomerase A: rpiA (AA0Z93_06455).
3-Oxoadipyl-CoA <=> Succinyl-CoA. Succinyl-CoA + Acetyl-CoA <=> CoA + 3-Oxoadipyl-CoA (R00829, EC 2.3.1.16). Catalysed by acetyl-CoA acyltransferase: fadA.
Acetyl phosphate <=> Acetyl-CoA. Acetyl-CoA + Orthophosphate <=> CoA + Acetyl phosphate (R00230, EC 2.3.1.8). Catalysed by phosphate acetyltransferase: pta (AA0Z93_11160).
Acetate <=> Acetyl-CoA. ATP + Acetate + CoA <=> AMP + Diphosphate + Acetyl-CoA (R00235, EC 6.2.1.1). Catalysed by acetyl-CoA synthetase: acs (AA0Z93_01610).
D-Galactonate <=> 2-Dehydro-3-deoxy-D-galactonate. D-Galactonate <=> 2-Dehydro-3-deoxy-D-galactonate + H2O (R03033, EC 4.2.1.6). Catalysed by galactonate dehydratase: dgoD (AA0Z93_13885).
2-Dehydro-3-deoxy-6-phospho-D-gluconate <=> Pyruvate + D-Glyceraldehyde 3-phosphate. 2-Dehydro-3-deoxy-6-phospho-D-gluconate <=> D-Glyceraldehyde 3-phosphate + Pyruvate (R05605, EC 4.1.2.14). Catalysed by 2-dehydro-3-deoxyphosphogluconate aldolase / (4S)-4-hydroxy-2-oxoglutarate aldolase: AA0Z93_12115.
Sulfate <=> Adenylyl sulfate. ATP + Sulfate <=> Diphosphate + Adenylyl sulfate (R00529, EC 2.7.7.4). Catalysed by sulfate adenylyltransferase subunit 2: cysD (AA0Z93_11655).
(Z)-But-2-ene-1,2,3-tricarboxylate <=> (2S,3R)-3-Hydroxybutane-1,2,3-tricarboxylate. (2S,3R)-3-Hydroxybutane-1,2,3-tricarboxylate <=> (Z)-But-2-ene-1,2,3-tricarboxylate + H2O (R04425, EC 4.2.1.99). Catalysed by aconitate hydratase 2 / 2-methylisocitrate dehydratase: acnB.
Pyruvate <=> Phosphoenolpyruvate. ATP + Pyruvate <=> ADP + Phosphoenolpyruvate (R00200, EC 2.7.1.40). Catalysed by pyruvate kinase: pyk (AA0Z93_00860), pyk (AA0Z93_12825).
Pyruvate <=> Acetyl-CoA. Pyruvate + CoA + NAD+ <=> Acetyl-CoA + CO2 + NADH + H+ (R00209, EC 1.2.1.104). Catalysed by pyruvate dehydrogenase E1 component: aceE (AA0Z93_05520); dihydrolipoyl dehydrogenase: lpdA (AA0Z93_01445), lpdA (AA0Z93_16230).
L-Glutamate <=> L-Glutamine. 2 L-Glutamate + NADP+ <=> L-Glutamine + 2-Oxoglutarate + NADPH + H+ (R00114, EC 1.4.1.13). Catalysed by glutamate synthase (NADPH) large chain: gltB.
2-Oxoglutarate <=> Succinyl-CoA. 2-Oxoglutarate + CoA + NAD+ <=> Succinyl-CoA + CO2 + NADH + H+ (R08549, EC 1.2.1.105). Catalysed by dihydrolipoyl dehydrogenase: lpdA; 2-oxoglutarate dehydrogenase E2 component (dihydrolipoamide succinyltransferase): odhB (AA0Z93_16225).
L-Glutamate <=> L-Glutamyl-tRNA(Glu). tRNA(Glu) + L-Glutamate + ATP <=> L-Glutamyl-tRNA(Glu) + Diphosphate + AMP (R05578, EC 6.1.1.17). Catalysed by glutamyl-tRNA synthetase: gltX (AA0Z93_15780).
L-Glutamyl-tRNA(Glu) <=> (S)-4-Amino-5-oxopentanoate. L-Glutamyl-tRNA(Glu) + NADPH + H+ <=> (S)-4-Amino-5-oxopentanoate + tRNA(Glu) + NADP+ (R04109, EC 1.2.1.70). Catalysed by glutamyl-tRNA reductase: hemA (AA0Z93_10980).
Porphobilinogen <=> Hydroxymethylbilane. 4 Porphobilinogen + H2O <=> Hydroxymethylbilane + 4 Ammonia (R00084, EC 2.5.1.61). Catalysed by hydroxymethylbilane synthase: hemC (AA0Z93_08440).
Uroporphyrinogen III <=> Precorrin 2. 2 S-Adenosyl-L-methionine + Uroporphyrinogen III <=> 2 S-Adenosyl-L-homocysteine + Precorrin 2 (R03194, EC 2.1.1.107). Catalysed by uroporphyrin-III C-methyltransferase / precorrin-2 dehydrogenase / sirohydrochlorin ferrochelatase: cysG (AA0Z93_20840).
Precorrin 2 <=> Sirohydrochlorin. Precorrin 2 + NAD+ <=> Sirohydrochlorin + NADH + H+ (R03947, EC 1.3.1.76). Catalysed by uroporphyrin-III C-methyltransferase / precorrin-2 dehydrogenase / sirohydrochlorin ferrochelatase: cysG.
Isocitrate <=> Glyoxylate. Isocitrate <=> Succinate + Glyoxylate (R00479, EC 4.1.3.1). Catalysed by isocitrate/methylisocitrate lyase: aceA (AA0Z93_21010).
D-Ribose 5-phosphate <=> 5-Phospho-alpha-D-ribose 1-diphosphate. ATP + D-Ribose 5-phosphate <=> AMP + 5-Phospho-alpha-D-ribose 1-diphosphate (R01049, EC 2.7.6.1). Catalysed by ribose-phosphate pyrophosphokinase: AA0Z93_10955.
L-Serine <=> O-Acetyl-L-serine. L-Serine + Acetyl-CoA <=> O-Acetyl-L-serine + CoA (R00586, EC 2.3.1.30). Catalysed by serine O-acetyltransferase: cysE (AA0Z93_03425), epsC (AA0Z93_06675).
4-Maleylacetoacetate <=> 4-Fumarylacetoacetate (R03181, EC 5.2.1.2). Catalysed by maleylacetoacetate isomerase: maiA (AA0Z93_11440).
4-Hydroxybenzoate <=> Phenol. 4-Hydroxybenzoate <=> Phenol + CO2 (R01238, EC 4.1.1.61). Catalysed by flavin prenyltransferase: ubiX (AA0Z93_09805).
3,4-Dihydroxybenzoate <=> 3-Carboxy-cis,cis-muconate. 3,4-Dihydroxybenzoate + Oxygen <=> 3-Carboxy-cis,cis-muconate (R01631, EC 1.13.11.3). Catalysed by protocatechuate 3,4-dioxygenase, beta subunit: pcaH (AA0Z93_10495).
4-Hydroxybenzoate <=> 4-Hydroxybenzoyl-CoA. 4-Hydroxybenzoyl-CoA + H2O <=> 4-Hydroxybenzoate + CoA (R01301, EC 3.1.2.23). Catalysed by 4-hydroxybenzoyl-CoA thioesterase: ybgC (AA0Z93_02655).
Formaldehyde <=> Formate. Formaldehyde + NAD+ + H2O <=> Formate + NADH + H+ (R00604, EC 1.2.1.46). Catalysed by glutathione-independent formaldehyde dehydrogenase: fdhA (AA0Z93_05580).
3-Oxopimeloyl-CoA <=> Glutaryl-CoA. 3-Oxopimeloyl-CoA + CoA <=> Glutaryl-CoA + Acetyl-CoA (R05586, EC 2.3.1.16). Catalysed by acetyl-CoA acyltransferase: fadA.
(S)-Allantoin <=> Allantoate. (S)-Allantoin + H2O <=> Allantoate (R02425, EC 3.5.2.5). Catalysed by allantoinase: puuE (AA0Z93_00415).
Acrylic acid <=> Propenoyl-CoA. Acetyl-CoA + Acrylic acid <=> Acetate + Propenoyl-CoA (R05509, EC 2.8.3.12). Catalysed by glutaconate CoA-transferase, subunit B: AA0Z93_12900.
O-Phospho-L-serine <=> L-Serine. O-Phospho-L-serine + H2O <=> L-Serine + Orthophosphate (R00582, EC 3.1.3.3). Catalysed by phosphoserine phosphatase: serB (AA0Z93_04690).
D-Glucose 1-phosphate <=> alpha-D-Glucose 6-phosphate (R00959, EC 5.4.2.2). Catalysed by phosphoglucomutase: pgm (AA0Z93_19475).
LL-2,6-Diaminoheptanedioate <=> meso-2,6-Diaminoheptanedioate (R02735, EC 5.1.1.7). Catalysed by diaminopimelate epimerase: dapF (AA0Z93_08375).
7-Methyl-3-oxo-6-octenoyl-CoA <=> 5-Methylhex-4-enoyl-CoA + Acetyl-CoA. 7-Methyl-3-oxo-6-octenoyl-CoA + CoA <=> 5-Methylhex-4-enoyl-CoA + Acetyl-CoA (R08091, EC 2.3.1.16). Catalysed by acetyl-CoA acyltransferase: fadA.
5-Methyl-3-oxo-4-hexenoyl-CoA <=> 3-Methylcrotonyl-CoA. 5-Methyl-3-oxo-4-hexenoyl-CoA + CoA <=> 3-Methylcrotonyl-CoA + Acetyl-CoA (R08095, EC 2.3.1.16). Catalysed by acetyl-CoA acyltransferase: fadA.
2,3,4,5-Tetrahydrodipicolinate <=> (2S,4S)-4-Hydroxy-2,3,4,5-tetrahydrodipicolinate. 2,3,4,5-Tetrahydrodipicolinate + NAD+ + H2O <=> (2S,4S)-4-Hydroxy-2,3,4,5-tetrahydrodipicolinate + NADH + H+ (R04198, EC 1.17.1.8). Catalysed by 4-hydroxy-tetrahydrodipicolinate reductase: dapB (AA0Z93_04040).
2,3,4,5-Tetrahydrodipicolinate <=> (2S,4S)-4-Hydroxy-2,3,4,5-tetrahydrodipicolinate. 2,3,4,5-Tetrahydrodipicolinate + NADP+ + H2O <=> (2S,4S)-4-Hydroxy-2,3,4,5-tetrahydrodipicolinate + NADPH + H+ (R04199, EC 1.17.1.8). Catalysed by 4-hydroxy-tetrahydrodipicolinate reductase: dapB.
2,3,4,5-Tetrahydrodipicolinate <=> N-Succinyl-2-L-amino-6-oxoheptanedioate. Succinyl-CoA + 2,3,4,5-Tetrahydrodipicolinate + H2O <=> CoA + N-Succinyl-2-L-amino-6-oxoheptanedioate (R04365, EC 2.3.1.117). Catalysed by 2,3,4,5-tetrahydropyridine-2,6-dicarboxylate N-succinyltransferase: dapD (AA0Z93_03050).
Benzoylacetyl-CoA <=> Benzoyl-CoA. Benzoylacetyl-CoA + CoA <=> Benzoyl-CoA + Acetyl-CoA (R05506, EC 2.3.1.16). Catalysed by acetyl-CoA acyltransferase: fadA.
3,24-Dioxocholest-4-en-26-oyl-CoA <=> 3-Oxochol-4-en-24-oyl-CoA. 3,24-Dioxocholest-4-en-26-oyl-CoA + CoA <=> 3-Oxochol-4-en-24-oyl-CoA + Propanoyl-CoA (R13467, EC 2.3.1.16). Catalysed by acetyl-CoA acyltransferase: fadA.
3,22-Dioxochol-4-en-24-oyl-CoA <=> 3-Oxopregnene-20-carboxyl-CoA. 3,22-Dioxochol-4-en-24-oyl-CoA + CoA <=> 3-Oxopregnene-20-carboxyl-CoA + Acetyl-CoA (R13471, EC 2.3.1.16). Catalysed by acetyl-CoA acyltransferase: fadA.
3-[(3aS,4S,5R,7aS)-5-Hydroxy-7a-methyl-1-oxooctahydro-1H-inden-4-yl]-3-oxopropanoyl-CoA <=> (3aS,4S,5R,7aS)-5-Hydroxy-7a-methyl-1-oxooctahydro-1H-indene-4-carboxyl-CoA + Acetyl-CoA. 3-[(3aS,4S,5R,7aS)-5-Hydroxy-7a-methyl-1-oxooctahydro-1H-inden-4-yl]-3-oxopropanoyl-CoA + CoA <=> (3aS,4S,5R,7aS)-5-Hydroxy-7a-methyl-1-oxooctahydro-1H-indene-4-carboxyl-CoA + Acetyl-CoA (R13479, EC 2.3.1.16). Catalysed by acetyl-CoA acyltransferase: fadA.
9-Carboxy-6-methyl-3,7-dioxononanoyl-CoA <=> 7-Carboxy-4-methyl-5-oxoheptanoyl-CoA. 9-Carboxy-6-methyl-3,7-dioxononanoyl-CoA + CoA <=> 7-Carboxy-4-methyl-5-oxoheptanoyl-CoA + Acetyl-CoA (R13483, EC 2.3.1.16). Catalysed by acetyl-CoA acyltransferase: fadA.

Other genes on the map:
prpB (AA0Z93_00100): methylisocitrate lyase [K03417; EC 4.1.3.30]
fdx (AA0Z93_03390): ferredoxin, 2Fe-2S [K04755]

Modules complete in this genome:
Pentose phosphate pathway, non-oxidative phase, fructose-6P => ribose-5P (M00007)
